Nucleotide metabolism - Mycolicibacterium aichiense
KEGG pathway maic01232
Organism: Mycolicibacterium aichiense (Prokaryotes > Bacteria > Actinomycetota > Mycolicibacterium)
Derived from the reference map by orthology, which does not show that the pathway is active here.
Class: Pathway map

Deoxyribonucleotide biosynthesis, ADP/GDP/CDP/UDP => dATP/dGTP/dCTP/dUTP (module M00053, complete in this genome):
(1) ADP => dADP. dADP + Thioredoxin disulfide + H2O <=> Thioredoxin + ADP (R02017, EC 1.17.4.1). Catalysed by ribonucleoside-diphosphate reductase alpha chain: nrdE (MAIC_16750); ribonucleoside-diphosphate reductase beta chain: nrdF2 (MAIC_16920).
(2) dADP <=> dATP. ATP + dADP <=> ADP + dATP (R01137, EC 2.7.4.6). Catalysed by nucleoside-diphosphate kinase: ndk (MAIC_35970).
(3) New starting compound: GDP => dGDP. dGDP + Thioredoxin disulfide + H2O <=> GDP + Thioredoxin (R02019, EC 1.17.4.1). Catalysed by ribonucleoside-diphosphate reductase alpha chain: nrdE; ribonucleoside-diphosphate reductase beta chain: nrdF2.
(4) dGDP <=> dGTP. ATP + dGDP <=> ADP + dGTP (R01857, EC 2.7.4.6). Catalysed by nucleoside-diphosphate kinase: ndk.
(5) New starting compound: CDP => dCDP. dCDP + Thioredoxin disulfide + H2O <=> Thioredoxin + CDP (R02024, EC 1.17.4.1). Catalysed by ribonucleoside-diphosphate reductase alpha chain: nrdE; ribonucleoside-diphosphate reductase beta chain: nrdF2.
(6) dCDP <=> dCTP. ATP + dCDP <=> ADP + dCTP (R02326, EC 2.7.4.6). Catalysed by nucleoside-diphosphate kinase: ndk.
(7) New starting compound: UDP <=> dUDP. dUDP + Thioredoxin disulfide + H2O <=> Thioredoxin + UDP (R02018, EC 1.17.4.1). Catalysed by ribonucleoside-diphosphate reductase alpha chain: nrdE; ribonucleoside-diphosphate reductase beta chain: nrdF2.
(8) dUDP <=> dUTP. ATP + dUDP <=> ADP + dUTP (R02331, EC 2.7.4.6). Catalysed by nucleoside-diphosphate kinase: ndk.

Pyrimidine deoxyribonucleotide biosynthesis, UDP => dTTP (module M00938, complete in this genome):
(1) UDP <=> dUDP. Reaction R02018 (nrdE, nrdF2), as in step 7 of module M00053.
(2) dUDP <=> dUTP. Reaction R02331 (ndk), as in step 8 of module M00053.
(3) dUTP => dUMP. dUTP + H2O <=> dUMP + Diphosphate (R02100, EC 3.6.1.23). Catalysed by dUTP diphosphatase: dut (MAIC_20810).
(4) dUMP => dTMP. dUMP + 5,10-Methylenetetrahydrofolate <=> Dihydrofolate + dTMP (R02101, EC 2.1.1.45). Catalysed by thymidylate synthase: thyA (MAIC_20070). Alternatively: 5,10-Methylenetetrahydrofolate + dUMP + NADPH + H+ <=> Tetrahydrofolate + dTMP + NADP+ (R06613, EC 2.1.1.148). Catalysed by thymidylate synthase (FAD): thyX_1 (MAIC_20120), thyX_2 (MAIC_42480).
(5) dTMP => dTDP. ATP + dTMP <=> ADP + dTDP (R02094, EC 2.7.4.9). Catalysed by dTMP kinase: tmk (MAIC_13210).
(6) dTDP <=> dTTP. ATP + dTDP <=> ADP + dTTP (R02093, EC 2.7.4.6). Catalysed by nucleoside-diphosphate kinase: ndk.

Guanine ribonucleotide biosynthesis, IMP => GDP,GTP (module M00050, complete in this genome):
(1) IMP => Xanthosine 5'-phosphate. IMP + NAD+ + H2O <=> Xanthosine 5'-phosphate + NADH + H+ (R01130, EC 1.1.1.205). Catalysed by IMP dehydrogenase: guaB (MAIC_11390), MAIC_11400.
(2) Xanthosine 5'-phosphate => GMP. ATP + Xanthosine 5'-phosphate + Ammonia <=> AMP + Diphosphate + GMP (R01230, EC 6.3.5.2). Catalysed by GMP synthase (glutamine-hydrolysing): guaA (MAIC_11450). Alternatively: ATP + Xanthosine 5'-phosphate + L-Glutamine + H2O <=> AMP + Diphosphate + GMP + L-Glutamate (R01231, EC 6.3.5.2). Catalysed by GMP synthase (glutamine-hydrolysing): guaA.
(3) GMP <=> GDP. ATP + GMP <=> ADP + GDP (R00332, EC 2.7.4.8). Catalysed by guanylate kinase: gmk (MAIC_23490).
(4) GDP <=> GTP. ATP + GDP <=> ADP + GTP (R00330, EC 2.7.4.6). Catalysed by nucleoside-diphosphate kinase: ndk.

Pyrimidine ribonucleotide biosynthesis, UMP => UDP/UTP,CDP/CTP (module M00052, complete in this genome):
(1) UMP <=> UDP. ATP + UMP <=> ADP + UDP (R00158, EC 2.7.4.22). Catalysed by uridylate kinase: pyrH (MAIC_18880).
(2) UDP <=> UTP. ATP + UDP <=> ADP + UTP (R00156, EC 2.7.4.6). Catalysed by nucleoside-diphosphate kinase: ndk.
(3) UTP => CTP. ATP + UTP + Ammonia <=> ADP + Orthophosphate + CTP (R00571, EC 6.3.4.2). Catalysed by CTP synthase: pyrG (MAIC_31110). Alternatively: ATP + UTP + L-Glutamine + H2O <=> ADP + Orthophosphate + CTP + L-Glutamate (R00573, EC 6.3.4.2). Catalysed by CTP synthase: pyrG.
(4) CTP <=> CDP. ATP + CDP <=> ADP + CTP (R00570, EC 2.7.4.6). Catalysed by nucleoside-diphosphate kinase: ndk.

Adenine ribonucleotide degradation, AMP => Urate (module M00958, complete in this genome):
(1) AMP => IMP. Reaction R00181. No gene is listed for this step.
(2) IMP => Inosine. IMP + H2O <=> Inosine + Orthophosphate (R01126, EC 3.1.3.5). Catalysed by 5'-nucleotidase: MAIC_08420; 5'-nucleotidase: MAIC_18640.
(3) From the substrate of step 1: AMP => Adenosine. AMP + H2O <=> Adenosine + Orthophosphate (R00183, EC 3.1.3.5). Catalysed by 5'-nucleotidase: MAIC_08420; 5'-nucleotidase: MAIC_18640.
(4) Adenosine => Inosine. Adenosine + H2O <=> Inosine + Ammonia (R01560, EC 3.5.4.4). Catalysed by adenosine deaminase: add (MAIC_12350); purine-nucleoside/S-methyl-5'-thioadenosine phosphorylase / adenosine deaminase: MAIC_32970.
(5) Inosine <=> Hypoxanthine. Inosine + Orthophosphate <=> Hypoxanthine + alpha-D-Ribose 1-phosphate (R01863, EC 2.4.2.1). Catalysed by purine-nucleoside phosphorylase: punA (MAIC_12470); purine-nucleoside/S-methyl-5'-thioadenosine phosphorylase / adenosine deaminase: MAIC_32970.
(6) Hypoxanthine => Xanthine. Hypoxanthine + NAD+ + H2O <=> Xanthine + NADH + H+ (R01768, EC 1.17.1.4). Catalysed by xanthine dehydrogenase YagR molybdenum-binding subunit: MAIC_31620; xanthine dehydrogenase YagS FAD-binding subunit: MAIC_31600; xanthine dehydrogenase YagT iron-sulfur-binding subunit: MAIC_31610.
(7) Xanthine => Urate. Xanthine + NAD+ + H2O <=> Urate + NADH + H+ (R02103, EC 1.17.1.4). Catalysed by xanthine dehydrogenase YagR molybdenum-binding subunit: MAIC_31620; xanthine dehydrogenase YagS FAD-binding subunit: MAIC_31600; xanthine dehydrogenase YagT iron-sulfur-binding subunit: MAIC_31610.

Adenine ribonucleotide biosynthesis, IMP => ADP,ATP (module M00049, complete in this genome):
(1) IMP => N6-(1,2-Dicarboxyethyl)-AMP. GTP + IMP + L-Aspartate <=> GDP + Orthophosphate + N6-(1,2-Dicarboxyethyl)-AMP (R01135, EC 6.3.4.4). Catalysed by adenylosuccinate synthase: purA (MAIC_50540).
(2) N6-(1,2-Dicarboxyethyl)-AMP => AMP. N6-(1,2-Dicarboxyethyl)-AMP <=> Fumarate + AMP (R01083, EC 4.3.2.2). Catalysed by adenylosuccinate lyase: purB (MAIC_06750).
(3) AMP <=> ADP. ATP + AMP <=> 2 ADP (R00127, EC 2.7.4.3). Catalysed by adenylate kinase: adk (MAIC_45410).
(4) ADP <=> ATP. ATP + NDP <=> ADP + Nucleoside triphosphate (R00331, EC 2.7.4.6). Catalysed by nucleoside-diphosphate kinase: ndk.

Guanine ribonucleotide degradation, GMP => Urate (module M00959, partly present):
(1) GMP => Guanosine. GMP + H2O <=> Guanosine + Orthophosphate (R01227, EC 3.1.3.5). Catalysed by 5'-nucleotidase: MAIC_08420; 5'-nucleotidase: MAIC_18640.
(2) Guanosine <=> Guanine. Guanosine + Orthophosphate <=> Guanine + alpha-D-Ribose 1-phosphate (R02147, EC 2.4.2.1). Catalysed by purine-nucleoside phosphorylase: punA; purine-nucleoside/S-methyl-5'-thioadenosine phosphorylase / adenosine deaminase: MAIC_32970.
(3) Guanine => Xanthine. Reaction R01676. No gene is listed for this step.
(4) Xanthine => Urate. Reaction R02103 (MAIC_31620, MAIC_31600, MAIC_31610), as in step 7 of module M00958.

Further reactions:
- Adenine <=> AMP. AMP + Diphosphate <=> Adenine + 5-Phospho-alpha-D-ribose 1-diphosphate (R00190, EC 2.4.2.7). Catalysed by adenine phosphoribosyltransferase: apt (MAIC_22350).
- Hypoxanthine => IMP. IMP + Diphosphate <=> Hypoxanthine + 5-Phospho-alpha-D-ribose 1-diphosphate (R01132, EC 2.4.2.8). Catalysed by hypoxanthine phosphoribosyltransferase: hpt (MAIC_04620).
- GMP => IMP. IMP + Ammonia + NADP+ <=> GMP + NADPH + H+ (R01134, EC 1.7.1.7). Catalysed by GMP reductase: MAIC_29550.
- dGTP => Deoxyguanosine. dGTP + H2O <=> Deoxyguanosine + Triphosphate (R01856, EC 3.1.5.1). Catalysed by dGTPase: dgt (MAIC_35170).
- dGMP => Deoxyguanosine. dGMP + H2O <=> Deoxyguanosine + Orthophosphate (R01968, EC 3.1.3.5). Catalysed by 5'-nucleotidase: MAIC_08420; 5'-nucleotidase: MAIC_18640.
- Deoxyguanosine <=> Guanine. Deoxyguanosine + Orthophosphate <=> Guanine + 2-Deoxy-D-ribose 1-phosphate (R01969, EC 2.4.2.1). Catalysed by purine-nucleoside phosphorylase: punA.
- Guanine => GMP. GMP + Diphosphate <=> Guanine + 5-Phospho-alpha-D-ribose 1-diphosphate (R01229, EC 2.4.2.8). Catalysed by hypoxanthine phosphoribosyltransferase: hpt.
- dGMP <=> dGDP. ATP + dGMP <=> ADP + dGDP (R02090, EC 2.7.4.8). Catalysed by guanylate kinase: gmk.
- Cytosine => Uracil. Cytosine + H2O <=> Uracil + Ammonia (R00974, EC 3.5.4.1). Catalysed by cytosine/creatinine deaminase: MAIC_36630.
- Uracil => UMP. UMP + Diphosphate <=> Uracil + 5-Phospho-alpha-D-ribose 1-diphosphate (R00966, EC 2.4.2.9). Catalysed by uracil phosphoribosyltransferase: upp_1 (MAIC_12430), upp_2 (MAIC_55040); pyrimidine operon attenuation protein / uracil phosphoribosyltransferase: pyrR (MAIC_23390).
- UMP => Uridine. UMP + H2O <=> Uridine + Orthophosphate (R00963, EC 3.1.3.5). Catalysed by 5'-nucleotidase: MAIC_08420; 5'-nucleotidase: MAIC_18640.
- CMP => Cytidine. CMP + H2O <=> Cytidine + Orthophosphate (R00511, EC 3.1.3.5). Catalysed by 5'-nucleotidase: MAIC_08420; 5'-nucleotidase: MAIC_18640.
- CMP <=> CDP. ATP + CMP <=> ADP + CDP (R00512, EC 2.7.4.25). Catalysed by CMP/dCMP kinase: cmk (MAIC_31040).
- Cytidine => Uridine. Cytidine + H2O <=> Uridine + Ammonia (R01878, EC 3.5.4.5). Catalysed by cytidine deaminase: MAIC_12330.
- dUMP => dUDP. ATP + dUMP <=> ADP + dUDP (R02098, EC 2.7.4.9). Catalysed by dTMP kinase: tmk.
- dUMP => Deoxyuridine. dUMP + H2O <=> Deoxyuridine + Orthophosphate (R02102, EC 3.1.3.5). Catalysed by 5'-nucleotidase: MAIC_08420; 5'-nucleotidase: MAIC_18640.
- dCMP => Deoxycytidine. dCMP + H2O <=> Deoxycytidine + Orthophosphate (R01664, EC 3.1.3.5). Catalysed by 5'-nucleotidase: MAIC_08420; 5'-nucleotidase: MAIC_18640.
- dCMP <=> dCDP. ATP + dCMP <=> ADP + dCDP (R01665, EC 2.7.4.25). Catalysed by CMP/dCMP kinase: cmk.
- Deoxycytidine => Deoxyuridine. Deoxycytidine + H2O <=> Deoxyuridine + Ammonia (R02485, EC 3.5.4.5). Catalysed by cytidine deaminase: MAIC_12330.
- dCTP => dUTP. dCTP + H2O <=> dUTP + Ammonia (R02325, EC 3.5.4.13). Catalysed by dCTP deaminase: dcd (MAIC_51600).
- dTMP => Thymidine. dTMP + H2O <=> Thymidine + Orthophosphate (R01569, EC 3.1.3.5). Catalysed by 5'-nucleotidase: MAIC_08420; 5'-nucleotidase: MAIC_18640.
- Thymidine <=> Thymine. Thymidine + Orthophosphate <=> Thymine + 2-Deoxy-D-ribose 1-phosphate (R01570, EC 2.4.2.4). Catalysed by thymidine phosphorylase: deoA (MAIC_12340).
- dTTP => dTMP. dTTP + H2O <=> dTMP + Diphosphate (R11323, EC 3.6.1.9, 3.6.1.-). Catalysed by nucleoside triphosphate diphosphatase: mazG (MAIC_10440); nucleoside triphosphate pyrophosphatase: MAIC_12870.
- Inosine => Hypoxanthine. Inosine + H2O <=> Hypoxanthine + D-Ribose (R01770, EC 3.2.2.1). Catalysed by purine nucleosidase: MAIC_11500.
- Adenosine <=> AMP. ATP + Adenosine <=> ADP + AMP (R00185, EC 2.7.1.20). Catalysed by adenosine kinase: MAIC_33460.
- Adenosine => Adenine. Adenosine + H2O <=> Adenine + D-Ribose (R01245, EC 3.2.2.1). Catalysed by purine nucleosidase: MAIC_11500.
- Adenosine <=> Adenine. Adenosine + Orthophosphate <=> Adenine + alpha-D-Ribose 1-phosphate (R01561, EC 2.4.2.1). Catalysed by purine-nucleoside phosphorylase: punA; purine-nucleoside/S-methyl-5'-thioadenosine phosphorylase / adenosine deaminase: MAIC_32970.
- Xanthine => Xanthosine 5'-phosphate. Xanthosine 5'-phosphate + Diphosphate <=> Xanthine + 5-Phospho-alpha-D-ribose 1-diphosphate (R02142, EC 2.4.2.8). Catalysed by hypoxanthine phosphoribosyltransferase: hpt.
- Xanthosine 5'-phosphate => Xanthosine. Xanthosine 5'-phosphate + H2O <=> Xanthosine + Orthophosphate (R02719, EC 3.1.3.5). Catalysed by 5'-nucleotidase: MAIC_08420; 5'-nucleotidase: MAIC_18640.
- Xanthosine => Xanthine. Xanthosine + H2O <=> Xanthine + D-Ribose (R02143, EC 3.2.2.1). Catalysed by purine nucleosidase: MAIC_11500.
- Xanthosine <=> Xanthine. Xanthosine + Orthophosphate <=> Xanthine + alpha-D-Ribose 1-phosphate (R02297, EC 2.4.2.1). Catalysed by purine-nucleoside phosphorylase: punA.
- ATP => AMP. ATP + H2O <=> AMP + Diphosphate (R00087, EC 3.6.1.9). Catalysed by nucleoside triphosphate diphosphatase: mazG.
- GTP => GMP. GTP + H2O <=> GMP + Diphosphate (R00426, EC 3.6.1.9). Catalysed by nucleoside triphosphate diphosphatase: mazG.
- UTP => UMP. UTP + H2O <=> UMP + Diphosphate (R00662, EC 3.6.1.9, 3.6.1.-). Catalysed by nucleoside triphosphate diphosphatase: mazG; nucleoside triphosphate pyrophosphatase: MAIC_12870.
- CTP => CMP. CTP + H2O <=> CMP + Diphosphate (R00515, EC 3.6.1.9, 3.6.1.-). Catalysed by nucleoside triphosphate diphosphatase: mazG; nucleoside triphosphate pyrophosphatase: MAIC_12870.
- Guanosine => Guanine. Guanosine + H2O <=> Guanine + D-Ribose (R01677, EC 3.2.2.1). Catalysed by purine nucleosidase: MAIC_11500.
- XTP => Xanthosine 5'-phosphate. XTP + H2O <=> Xanthosine 5'-phosphate + Diphosphate (R02720, EC 3.6.1.66). Catalysed by XTP/dITP diphosphohydrolase: rdgB (MAIC_39020).
- dIDP <=> dITP. ATP + dIDP <=> ADP + dITP (R03530, EC 2.7.4.6). Catalysed by nucleoside-diphosphate kinase: ndk.
- dITP => 2'-Deoxyinosine 5'-phosphate. dITP + H2O <=> 2'-Deoxyinosine 5'-phosphate + Diphosphate (R03531, EC 3.6.1.66). Catalysed by XTP/dITP diphosphohydrolase: rdgB.
- 2'-Deoxyinosine 5'-phosphate => Deoxyinosine. 2'-Deoxyinosine 5'-phosphate + H2O <=> Deoxyinosine + Orthophosphate (R12958, EC 3.1.3.5). Catalysed by 5'-nucleotidase: MAIC_08420; 5'-nucleotidase: MAIC_18640.
- Deoxyinosine <=> Hypoxanthine. Deoxyinosine + Orthophosphate <=> Hypoxanthine + 2-Deoxy-D-ribose 1-phosphate (R02748, EC 2.4.2.1). Catalysed by purine-nucleoside phosphorylase: punA.
- IDP <=> ITP. ATP + IDP <=> ADP + ITP (R00722, EC 2.7.4.6). Catalysed by nucleoside-diphosphate kinase: ndk.
- dAMP <=> dADP. ATP + dAMP <=> ADP + dADP (R01547, EC 2.7.4.3). Catalysed by adenylate kinase: adk.
- dAMP => Deoxyadenosine. dAMP + H2O <=> Deoxyadenosine + Orthophosphate (R02088, EC 3.1.3.5). Catalysed by 5'-nucleotidase: MAIC_08420; 5'-nucleotidase: MAIC_18640.
- Deoxyadenosine => Deoxyinosine. Deoxyadenosine + H2O <=> Deoxyinosine + Ammonia (R02556, EC 3.5.4.4). Catalysed by adenosine deaminase: add.
- Deoxyadenosine <=> Adenine. Deoxyadenosine + Orthophosphate <=> Adenine + 2-Deoxy-D-ribose 1-phosphate (R02557, EC 2.4.2.1). Catalysed by purine-nucleoside phosphorylase: punA.

Modules complete in this genome:
- Adenine ribonucleotide biosynthesis, IMP => ADP,ATP (M00049)
- Guanine ribonucleotide biosynthesis, IMP => GDP,GTP (M00050)
- Pyrimidine ribonucleotide biosynthesis, UMP => UDP/UTP,CDP/CTP (M00052)
- Deoxyribonucleotide biosynthesis, ADP/GDP/CDP/UDP => dATP/dGTP/dCTP/dUTP (M00053)
- Pyrimidine deoxyribonucleotide biosynthesis, UDP => dTTP (M00938)
- Adenine ribonucleotide degradation, AMP => Urate (M00958)
